# Cardiolipin Biosynthesis CL(16:0/16:1(9Z)/22:5(7Z,10Z,13Z,16Z,19Z)/20:2(11Z,14Z)) (SMP0301788)

Organism: Mus musculus
Category: Metabolite Pathway / Metabolic

## Summary
Cardiolipin (CL) is an important component of the inner mitochondrial membrane where it constitutes about 20% of the total lipid composition. It is essential for the optimal function of numerous enzymes that are involved in mitochondrial energy metabolism (Wikipedia). Cardiolipin biosynthesis occurs mainly in the mitochondria, but there also exists an alternative synthesis route for CDP-diacylglycerol that takes place in the endoplasmic reticulum. This second route may supplement this pathway. All membrane-localized enzymes are coloured dark green in the image. First, dihydroxyacetone phosphate (or glycerone phosphate) from glycolysis is used by the cytosolic enzyme glycerol-3-phosphate dehydrogenase [NAD(+)] to synthesize sn-glycerol 3-phosphate. Second, the mitochondrial outer membrane enzyme glycerol-3-phosphate acyltransferase esterifies an acyl-group to the sn-1 position of sn-glycerol 3-phosphate to form 1-acyl-sn-glycerol 3-phosphate (lysophosphatidic acid or LPA). Third, the enzyme 1-acyl-sn-glycerol-3-phosphate acyltransferase converts LPA into phosphatidic acid (PA or 1,2-diacyl-sn-glycerol 3-phosphate) by esterifying an acyl-group to the sn-2 position of the glycerol backbone. PA is then transferred to the inner mitochondrial membrane to continue cardiolipin synthesis. Fourth, magnesium-dependent phosphatidate cytidylyltransferase catalyzes the conversion of PA into CDP-diacylglycerol. Fifth, CDP-diacylglycerol--glycerol-3-phosphate 3-phosphatidyltransferase synthesizes phosphatidylglycerophosphate (PGP). Sixth, phosphatidylglycerophosphatase and protein-tyrosine phosphatase dephosphorylates PGP to form phosphatidylglycerol (PG). Last, cardiolipin synthase catalyzes the synthesis of cardiolipin by transferring a phosphatidyl group from a second CDP-diacylglycerol to PG. It requires a divalent metal cation cofactor.

## Reactions among these elements
1. Dihydroxyacetone phosphate + NADH => Glycerol 3-phosphate + NAD; enzyme: Glycerol-3-phosphate dehydrogenase [NAD(+)], cytoplasmic (Gpd1)

## Proteins
Glycerol-3-phosphate dehydrogenase [NAD(+)], cytoplasmic (Gpd1, P13707); Glycerol-3-phosphate dehydrogenase [NAD(+)], cytoplasmic (Gpd1, Q5DTS5); 1-Acyl-sn-glycerol-3-phosphate acyltransferase epsilon (Agpat5, Q9D1E8); 1-acyl-sn-glycerol-3-phosphate acyltransferase epsilon (Agpat5, Q8CGN6); Phosphatidate cytidylyltransferase 2 (Cds2, Q99L43); Phosphatidate cytidylyltransferase 2 (Cds2, Q6NSU1); CDP-diacylglycerol--glycerol-3-phosphate 3-phosphatidyltransferase, mitochondrial (Pgs1, Q8BHF7); CDP-diacylglycerol--glycerol-3-phosphate 3-phosphatidyltransferase, mitochondrial (Pgs1, Q8R4R7); Phosphatidylglycerophosphatase and protein-tyrosine phosphatase 1 (Ptpmt1, Q66GT5); Phosphatidylglycerophosphatase and protein-tyrosine phosphatase 1 (Ptpmt1, Q9D622); Glycerol-3-phosphate acyltransferase; Cardiolipin synthase

## Genes in the diagram
Gpam, Crls1

## Metabolites
CDP-DG(14:0/14:0); CDP-DG(16:0/14:0); Coenzyme A; Cytidine monophosphate; Cytidine triphosphate; Dihydroxyacetone phosphate; Glycerol 3-phosphate; Hydrogen Ion; LysoPA(16:0/0:0); NAD; NADH; Oleoyl-CoA; PA(16:0/14:0); PG(16:0/16:0); PGP(16:0/14:0); Phosphate; Pyrophosphate; Tetradecanoyl-CoA ; Water

## References
PMID 3027100, PMID 3755721, PMID 3015943, PMID 1721057, PMID 16682971, PMID 16141072